AGORA2 Kluyvera intermedia NBRC 102594 ATCC 33110: Pyruvate metabolism
Organism: Kluyvera intermedia NBRC 102594 ATCC 33110
26 reactions and 42 genes.
Reactions are grouped by the subsystem they have in other AGORA2 strains.

1. aldehyde dehydrogenase (aminoacetaldehyde, nad[c]), EC 1.2.1.3
   Aminoacetaldehyde + H2O + NAD+ ⇌ Glycine + 2 H+ + NADH  (cytoplasm)
   Genes: KIN01S_RS21355

2. acetoin dehydrogenase, EC 1.1.1.5
   (R)-Acetoin + NAD+ → Diacetyl + H+ + NADH  (cytoplasm)
   Genes: KIN01S_RS13750

3. 2-Oxogluterate synthase, EC 1.2.4.2, 1.8.1.4, 2.3.1.61
   CO2 + NADH + Succinyl-CoA → 2-Oxoglutarate + CoA + NAD+  (cytoplasm)
   Genes: KIN01S_RS07885 or KIN01S_RS07880

4. alcohol dehydrogenase (glycerol), EC 1.1.1.1
   D-Glyceraldehyde + H+ + NADH ⇌ Glycerol + NAD+  (cytoplasm)
   Genes: KIN01S_RS03585 or KIN01S_RS03365 or KIN01S_RS09845 or KIN01S_RS18750 or KIN01S_RS15615

5. Lactaldehyde Dehydrogenase, EC 1.2.1.22
   H2O + (S)-lactaldehyde + NAD+ → 2 H+ + L-lactate + NADH  (cytoplasm)
   Genes: KIN01S_RS11915

6. L-Lactate dehydrogenase, irreversible
   2 Ferricytochrome c + L-lactate → 2 Ferrocytochrome C + 2 H+ + Pyruvate  (cytoplasm)
   Genes: KIN01S_RS03730 or KIN01S_RS09895

7. D-Lactate Dehydrogenase, EC 1.1.1.28
   D-lactate + NAD+ ⇌ H+ + NADH + Pyruvate  (cytoplasm)
   Genes: KIN01S_RS15030 or KIN01S_RS01210

8. pyruvate formate lyase, EC 2.3.1.54
   CoA + Pyruvate → Acetyl-CoA + Formate  (cytoplasm)
   Genes: KIN01S_RS14865 or KIN01S_RS17175 or KIN01S_RS05610 or KIN01S_RS08690 or KIN01S_RS06445 or KIN01S_RS07525 or KIN01S_RS17180 or KIN01S_RS07530 or KIN01S_RS08695 or KIN01S_RS14870

9. acetaldehyde dehydrogenase (acetylating), EC 1.2.1.10
   Acetaldehyde + CoA + NAD+ ⇌ Acetyl-CoA + H+ + NADH  (cytoplasm)
   Genes: KIN01S_RS17160 or KIN01S_RS18750

10. Acetyl-CoA:carbon-dioxide ligase (ADP-forming), EC 6.4.1.2
   Acetyl-CoA + Carboxybiotin-carboxyl-carrier protein → Holocarboxylase (biotin covalent bound to Lys residue of apoC) + Malonyl-CoA  (cytoplasm)
   Genes: KIN01S_RS01110 and unknown gene

11. Pyruvate-flavodoxin oxidoreductase (EC 1.2.7.-), EC 1.2.7.1
   Acetyl-CoA + CO2 + Reduced ferredoxin ⇌ CoA + Oxidized ferredoxin + H+ + Pyruvate  (cytoplasm)
   Genes: KIN01S_RS15045

12. pyruvate oxidase, EC 1.2.2.2
   H2O + Pyruvate + Ubiquinone-8 → Acetate + CO2 + Ubiquinol-8  (cytoplasm)
   Genes: KIN01S_RS07785

13. acetate kinase, EC 2.7.2.1
   Acetate + ATP ⇌ Acetyl phosphate + ADP  (cytoplasm)
   Genes: KIN01S_RS05605 or KIN01S_RS01830

14. acylphosphatase (2), EC 3.6.1.7
   Acetyl phosphate + H2O → Acetate + H+ + phosphate  (cytoplasm)
   Genes: KIN01S_RS14610

15. phosphotransacetylase, EC 2.3.1.8
   Acetyl-CoA + phosphate ⇌ Acetyl phosphate + CoA  (cytoplasm)
   Genes: KIN01S_RS01835

16. pyruvate decarboxylase, EC 4.1.1.1
   H+ + Pyruvate → Acetaldehyde + CO2  (cytoplasm)
   Genes: KIN01S_RS02105

17. L-Lactate dehydrogenase (ubiquinone), EC 1.1.2.3
   L-lactate + Ubiquinone-8 → Pyruvate + Ubiquinol-8  (cytoplasm)
   Genes: KIN01S_RS09895 or KIN01S_RS03730

18. L-Lactate dehydrogenase (menaquinone), EC 1.1.2.3
   L-lactate + Menaquinone 8 → Menaquinol 8 + Pyruvate  (cytoplasm)
   Genes: KIN01S_RS03730 or KIN01S_RS09895

19. Malic Enzyme (NADP), EC 1.1.1.40
   L-malate + NADP+ → CO2 + NADPH + Pyruvate  (cytoplasm)
   Genes: KIN01S_RS05910

20. phosphoenolpyruvate carboxylase, reversible, EC 4.1.1.31
   H+ + Oxaloacetate + phosphate ⇌ CO2 + H2O + Phosphoenolpyruvate  (cytoplasm)
   Genes: KIN01S_RS12135

21. Dihydroxyacetone phosphotransferase, EC 2.7.1.121
   glycerone + Phosphoenolpyruvate → Dihydroxyacetone phosphate + Pyruvate  (cytoplasm)
   Genes: KIN01S_RS14575 or KIN01S_RS14575 or KIN01S_RS14575 or KIN01S_RS14570 or KIN01S_RS14575 or KIN01S_RS14565

22. Methylglyoxal Synthase, EC 4.2.3.3
   Dihydroxyacetone phosphate → methylglyoxal + phosphate  (cytoplasm)
   Genes: KIN01S_RS14630

23. Lactoylglutathione Lyase, EC 4.4.1.5
   Reduced glutathione + methylglyoxal → (R)-S-lactoylglutathionate(1-)  (cytoplasm)
   Genes: KIN01S_RS12730

24. Hydroxyacylglutathione Hydrolase, EC 3.1.2.6
   H2O + (R)-S-lactoylglutathionate(1-) → Reduced glutathione + H+ + D-lactate  (cytoplasm)
   Genes: KIN01S_RS06825 or KIN01S_RS14105

25. D-Lactate dehydrogenase irreversible, EC 1.1.2.4, 1.1.2.5
   2 Ferricytochrome c + D-lactate → 2 Ferrocytochrome C + 2 H+ + Pyruvate  (cytoplasm)
   Genes: KIN01S_RS01210 or KIN01S_RS15030

26. D-lactate dehydrogenase, EC 1.1.2.4
   D-lactate + Ubiquinone-8 → Pyruvate + Ubiquinol-8  (cytoplasm)
   Genes: KIN01S_RS15030 or KIN01S_RS01210